Cell wall biosynthesis in Escherichia coli O104 H4 str 11 3677
Subsystem of AGORA2 Escherichia coli O104 H4 str 11 3677, a genome-scale metabolic model of Escherichia coli O104 H4 str 11 3677, version 2.01. It holds 39 reactions and 36 genes.

reaction | equation | compartment | EC | gene rule | PMID
CDPEAS: R07384 | CMP + 2 H+ + Plasmenylethanolamine <-> 1-Alkenyl-2-acylglycerol + CDP-ethanolamine(1-) | cytosol | - | WP_000964131.1 or EUFG_RS23310 | -
ETHAAL: Ethanolamine ammonia-lyase | Ethanolamine -> Acetaldehyde + Ammonium | cytosol | 4.3.1.7 | EUFG_RS09895 or (WP_000372364.1 or EUFG_RS09900) or (WP_000423729.1 or EUFG_RS17285) | -
ETHAP: Ethanolamine phosphorylase | Ethanolamine + phosphate -> (2-Aminoethyl)phosphonate + Hydrogen peroxide | cytosol | 4.99.1.- | EUFG_RS05100 | -
G1PACT: glucosamine-1-phosphate N-acetyltransferase | Acetyl-CoA + D-Glucosamine 1-phosphate -> N-Acetyl-D-glucosamine 1-phosphate + CoA + H+ | cytosol | 2.3.1.157 | 1048334.3.4753_5_4.peg | -
GLNSP1: glutamine synthetase (uaaAgld) | ATP + Ammonium + Undecaprenyl-diphospho-N-acetylmuramoyl-(N-acetylglucosamine)-L-alanyl-D-glutamyl-L-lysyl-D-alanyl-D-alanine -> ADP + H+ + phosphate + Undecaprenyl-diphospho-N-acetylmuramoyl-(N-acetylglucosamine)-L-alanyl-D-glutaminyl-L-lysyl-D-alanyl-D-alanine | cytosol | 6.3.1.2 | EUFG_RS02175 | -
HBCD: 3-hydroxybutyryl-CoA dehydrogenase | 3-hydroxyadipyl-CoA + NAD+ -> 2 H+ + NADH + 3-Oxoadipyl-CoA | cytosol | 1.1.1.157 | - | -
HDG3PACT: Hexadecanoyl(palmitoyl)-glycerol-3-phosphate O-acyltransferase | Glycerol 3-phosphate + fa6coa,Iso-C16:0 CoA Isohexadecanoyl-CoA <-> 1-hexadecanoyl-sn-glycerol 3-phosphate + CoA | cytosol | - | (EUFG_RS01285 or WP_001272796.1) or (EUFG_RS17490 and EUFG_RS06530) | -
PGAMT: phosphoglucosamine mutase | D-Glucosamine 1-phosphate <-> D-Glucosamine 6-phosphate | cytosol | 5.4.2.10 | 1048334.3.4102_3.peg | -
SGAT: Stearoyl-glycerol-3-phosphate O-acyltransferase | Glycerol 3-phosphate + Stearoyl-CoA (n-C18:0CoA) -> 1-octadecanoyl-sn-glycerol 3-phosphate + CoA | cytosol | - | (WP_001272796.1 or EUFG_RS01285) or (EUFG_RS06530 and EUFG_RS17490) | -
TDG3PACT: Tetradecanoyl-CoA(myristoyl)-glycerol-3-phosphate O-acyltransferase | Glycerol 3-phosphate + Tetradecanoyl-CoA (n-C14:0CoA) <-> 1-tetradecanoyl-sn-glycerol 3-phosphate + CoA | cytosol | - | (EUFG_RS01285 or WP_001272796.1) or (EUFG_RS06530 and EUFG_RS17490) | -
TDPAGTA: dTDP-4-amino-4,6-dideoxy-D-glucose transaminase | dTDP-4-dehydro-6-deoxy-alpha-D-glucose(2-) + L-glutamate -> 2-Oxoglutarate + dTDP-4-amino-4,6-dideoxy-D-galactose | cytosol | 2.6.1.59 | EUFG_RS02560 | -
TDPADGAT: dTDP-4-amino-4,6-dideoxy-D-glucose acetyltransferase | Acetyl-CoA + dTDP-4-amino-4,6-dideoxy-D-galactose -> CoA + dTDP-4-acetamido-4,6-dideoxy-D-galactose + H+ | cytosol | 2.3.1.210 | EUFG_RS02565 | -
TDPDRE: DTDP-4-Dehydrorhamnose 3, 5-Epimerase | dTDP-4-dehydro-6-deoxy-alpha-D-glucose(2-) -> dTDP-4-dehydro-6-deoxy-L-mannose(2-) | cytosol | 5.1.3.13 | - | -
TECA5S140: myristoyl-lipoteichoic acid synthesis (n=24), linked, N-acetylglucosamine substituted | Myristoyllipoteichoic acid (n=24), linked, unsubstituted + 24 UDP-N-acetyl-alpha-D-glucosamine(2-) <-> 24 H+ + Myristoyllipoteichoic acid (n=24), linked, N-acetyl-D-glucosamine + 24 UDP | cytosol | 2.7.8.- | EUFG_RS02595 | -
TECA5S160: palmitoyl-lipoteichoic acid synthesis (n=24), linked, N-acetylglucosamine substituted | Palmitoyllipoteichoic acid (n=24), linked, unsubstituted + 24 UDP-N-acetyl-alpha-D-glucosamine(2-) <-> 24 H+ + Palmitoyllipoteichoic acid (n=24), linked, N-acetyl-D-glucosamine + 24 UDP | cytosol | 2.7.8.- | EUFG_RS02595 | -
TECA5S180: stearoyl-lipoteichoic acid synthesis (n=24), linked, N-acetylglucosamine substituted | Stearoyllipoteichoic acid (n=24), linked, unsubstituted + 24 UDP-N-acetyl-alpha-D-glucosamine(2-) <-> 24 H+ + Stearoyllipoteichoic acid (n=24), linked, N-acetyl-D-glucosamine + 24 UDP | cytosol | 2.7.8.- | EUFG_RS02595 | -
TECA5SAI15: anteisopentadecanoyl-lipoteichoic acid synthesis (n=24), linked, N-acetylglucosamine substituted | Anteisopentadecanoyllipoteichoic acid (n=24), linked, unsubstituted + 24 UDP-N-acetyl-alpha-D-glucosamine(2-) <-> Anteisopentadecanoyllipoteichoic acid (n=24), linked, N-acetyl-D-glucosamine + 24 H+ + 24 UDP | cytosol | 2.7.8.- | EUFG_RS02595 | -
TECA5SAI17: anteisoheptadecanoyl-lipoteichoic acid synthesis (n=24), linked, N-acetylglucosamine substituted | Anteisoheptadecanoyllipoteichoic acid (n=24), linked, unsubstituted + 24 UDP-N-acetyl-alpha-D-glucosamine(2-) <-> Anteisoheptadecanoyllipoteichoic acid (n=24), linked, N-acetyl-D-glucosamine + 24 H+ + 24 UDP | cytosol | 2.7.8.- | EUFG_RS02595 | -
TECA5SI14: isotetradecanoyl-lipoteichoic acid synthesis (n=24), linked, N-acetylglucosamine substituted | Isotetradecanoyllipoteichoic acid (n=24), linked, unsubstituted + 24 UDP-N-acetyl-alpha-D-glucosamine(2-) <-> 24 H+ + Isotetradecanoyllipoteichoic acid (n=24), linked, N-acetyl-D-glucosamine + 24 UDP | cytosol | 2.7.8.- | EUFG_RS02595 | -
TECA5SI15: isopentadecanoyl-lipoteichoic acid synthesis (n=24), linked, N-acetylglucosamine substituted | Isopentadecanoyllipoteichoic acid (n=24), linked, unsubstituted + 24 UDP-N-acetyl-alpha-D-glucosamine(2-) <-> 24 H+ + Isopentadecanoyllipoteichoic acid (n=24), linked, N-acetyl-D-glucosamine + 24 UDP | cytosol | 2.7.8.- | EUFG_RS02595 | -
TECA5SI16: isohexadecanoyl-lipoteichoic acid synthesis (n=24), linked, N-acetylglucosamine substituted | Isohexadecanoyllipoteichoic acid (n=24), linked, unsubstituted + 24 UDP-N-acetyl-alpha-D-glucosamine(2-) <-> 24 H+ + Isohexadecanoyllipoteichoic acid (n=24), linked, N-acetyl-D-glucosamine + 24 UDP | cytosol | 2.7.8.- | EUFG_RS02595 | -
TECA5SI17: isoheptadecanoyl-lipoteichoic acid synthesis (n=24), linked, N-acetylglucosamine substituted | Isoheptadecanoyllipoteichoic acid (n=24), linked, unsubstituted + 24 UDP-N-acetyl-alpha-D-glucosamine(2-) <-> 24 H+ + Isoheptadecanoyllipoteichoic acid (n=24), linked, N-acetyl-D-glucosamine + 24 UDP | cytosol | 2.7.8.- | EUFG_RS02595 | -
UAPGR: UDP-N-acetylenolpyruvoylglucosamine reductase | H+ + NADPH + UDP-N-acetyl-3-O-(1-carboxyvinyl)-D-glucosamine -> NADP+ + UDP-N-acetylmuramate | cytosol | 1.1.1.158 | EUFG_RS01495 or WP_001016695.1 | -
UAMAS: UDP-N-acetylmuramoyl-L-alanine synthetase | L-alanine + ATP + UDP-N-acetylmuramate -> ADP + H+ + phosphate + UDP-N-acetylmuramoyl-L-alanine | cytosol | 6.3.2.8 | EUFG_RS23290 or (WP_000044868.1 or WP_000919231.1) | -
UAMAGS: UDP-N-acetylmuramoyl-L-alanyl-D-glutamate synthetase | ATP + D-Glutamate + UDP-N-acetylmuramoyl-L-alanine -> ADP + H+ + phosphate + UDP-N-acetylmuramoyl-L-alanyl-D-glutamate | cytosol | 6.3.2.9 | EUFG_RS23305 | -
AMAGLL: UDP-N-acetylmuramoyl-L-alanyl-D-glutamate:L-lysine ligase | ATP + L-lysine + UDP-N-acetylmuramoyl-L-alanyl-D-glutamate <-> ADP + H+ + phosphate + UDP-N-acetylmuramoyl-L-alanyl-alpha-D-glutamyl-L-lysine | cytosol | - | EUFG_RS07645 or WP_000192748.1 | -
UAAGDS: UDP-N-acetylmuramoyl-L-alanyl-D-glutamyl-meso-2,6-diaminopimelate synthetase | meso-2,6-Diaminoheptanedioate + ATP + UDP-N-acetylmuramoyl-L-alanyl-D-glutamate -> ADP + H+ + phosphate + UDP-N-acetylmuramoyl-L-alanyl-D-gamma-glutamyl-meso-2,6-diaminopimelate | cytosol | 6.3.2.13 | EUFG_RS23320 | -
UGMDDS: UDP-N-acetylmuramoyl-L-alanyl-D-glutamyl-meso-2,6-diaminopimeloyl-D-alanyl-D-alanine synthetase | D-Alanyl-D-alanine + ATP + UDP-N-acetylmuramoyl-L-alanyl-D-gamma-glutamyl-meso-2,6-diaminopimelate -> ADP + H+ + phosphate + UDP-N-acetylmuramoyl-L-alanyl-D-glutamyl-meso-2,6-diaminopimeloyl-D-alanyl-D-alanine | cytosol | 6.3.2.15 | - | -
PAPPT3: phospho-N-acetylmuramoyl-pentapeptide-transferase (meso-2,6-diaminopimelate) | Undecaprenyl phosphate + UDP-N-acetylmuramoyl-L-alanyl-D-glutamyl-meso-2,6-diaminopimeloyl-D-alanyl-D-alanine -> Undecaprenyl-diphospho-N-acetylmuramoyl-L-alanyl-D-glutamyl-meso-2,6-diaminopimeloyl-D-alanyl-D-alanine + UMP | cytosol | 2.7.8.13 | WP_000964131.1 or EUFG_RS23310 | -
UAGPT3: UDP-N-acetylglucosamine-N-acetylmuramyl-(pentapeptide)pyrophosphoryl-undecaprenol N-acetylglucosamine transferase | UDP-N-acetyl-alpha-D-glucosamine(2-) + Undecaprenyl-diphospho-N-acetylmuramoyl-L-alanyl-D-glutamyl-meso-2,6-diaminopimeloyl-D-alanyl-D-alanine -> H+ + Undecaprenyl-diphospho-N-acetylmuramoyl-(N-acetylglucosamine)-L-ala-D-glu-meso-2,6-diaminopimeloyl-D-ala-D-ala + UDP | cytosol | 2.4.1.227 | WP_000016559.1 or EUFG_RS23295 | -
GLNSP3: glutamine synthetase (uaagmda) | ATP + Ammonium + Undecaprenyl-diphospho-N-acetylmuramoyl-(N-acetylglucosamine)-L-ala-D-glu-meso-2,6-diaminopimeloyl-D-ala-D-ala -> ADP + H+ + phosphate + Undecaprenyl-diphospho-N-acetylmuramoyl-(N-acetylglucosamine)-L-alanyl-D-glutaminyl-meso-2,6-diaminopimeloyl-D-alanyl-D-alanine | cytosol | 6.3.1.2 | EUFG_RS02175 | -
PEPGLY: Peptidoglycan subunit synthesis | Peptidoglycan polymer (n-1 subunits) + H+ + Undecaprenyl-diphospho-N-acetylmuramoyl-(N-acetylglucosamine)-L-ala-D-glu-meso-2,6-diaminopimeloyl-D-ala-D-ala -> Peptidoglycan polymer (n subunits) + CO2 + Undecaprenyl diphosphate | cytosol | - | EUFG_RS23010 or EUFG_RS04965 | -
UDCPDP: undecaprenyl-diphosphatase | H2O + Undecaprenyl diphosphate -> H+ + phosphate + Undecaprenyl phosphate | cytosol | 3.6.1.27 | WP_001305111.1 or EUFG_RS06540 or WP_000892317.1 | -
ACGAMT: UDP-N-acetylglucosamine:undecaprenylphosphate N-acetylglucosamine -1-phosphate transferase | UDP-N-acetyl-alpha-D-glucosamine(2-) + Undecaprenyl phosphate -> UMP + Undecaprenyl diphospho N-acetyl-glucosamine | cytosol | 2.7.8.33 | EUFG_RS02595 | -
PAPPT2: phospho-N-acetylmuramoyl-pentapeptide-transferase (gamma-glutamate) | UDP-N-acetylmuramoyl-L-alanyl-gamma-D-glutamyl-L-lysyl-D-alanyl-D-alanine + Undecaprenyl phosphate -> Undecaprenyl-diphospho-N-acetylmuramoyl-L-alanyl-gamma-D-glutamyl-L-lysyl-D-alanyl-D-alanine + UMP | cytosol | 2.7.8.13 | EUFG_RS23310 or WP_000964131.1 | -
UAGPT2: UDP-N-acetylglucosamine-N-acetylmuramyl-(pentapeptide)pyrophosphoryl-undecaprenol N-acetylglucosamine transferase | Undecaprenyl-diphospho-N-acetylmuramoyl-L-alanyl-gamma-D-glutamyl-L-lysyl-D-alanyl-D-alanine + UDP-N-acetyl-alpha-D-glucosamine(2-) -> H+ + Undecaprenyl-diphospho-N-acetylmuramoyl-(N-acetylglucosamine)-L-alanyl-gamma-D-glutamyl-L-lysyl-D-alanyl-D-alanine + UDP | cytosol | 2.4.1.227 | EUFG_RS23295 or WP_000016559.1 | -
GLNSP2: glutamine synthetase (uaaGgla) | ATP + Ammonium + Undecaprenyl-diphospho-N-acetylmuramoyl-(N-acetylglucosamine)-L-alanyl-gamma-D-glutamyl-L-lysyl-D-alanyl-D-alanine -> ADP + H+ + phosphate + Undecaprenyl-diphospho-N-acetylmuramoyl-(N-acetylglucosamine)-L-alanyl-D-isoglutaminyl-L-lysyl-D-alanyl-D-alanine | cytosol | 6.3.1.2 | EUFG_RS02175 | -
UDCPDPS: Undecaprenyl diphosphate synthase | Farnesyl diphosphate + 8 Isopentenyl diphosphate -> 8 Diphosphate + Undecaprenyl diphosphate | cytosol | 2.5.1.31 | EUFG_RS22895 | -
URFGTT | 2-Octaprenyl-6-methoxy-1,4-benzoquinone + S-Adenosyl-L-methionine -> 2-Octaprenyl-3-methyl-6-methoxy-1,4-benzoquinone + S-Adenosyl-L-homocysteine + H+ | cytosol | 2.1.1.- | 1048334.3.4850_13.peg | -